ecModel_batch (SysBioChalmers/EnzymeConstrained_humanModels): Chondroitin / heparan sulfate biosynthesis
Organism: Homo sapiens
161 reactions and 44 genes.

1. (arm)
   L-serine + UDP-xylose => pmet_HMR_7200  (endoplasmic reticulum)
   Genes: XYLT2 or XYLT1

2. (No1)
   pmet_HMR_7200 [endoplasmic reticulum] + 0.0076523 prot_Q9H1B5 [extracellular] => H+ [endoplasmic reticulum] + UDP [endoplasmic reticulum] + Xyl-L-Ser [endoplasmic reticulum]
   Genes: XYLT2

3. (No2)
   pmet_HMR_7200 [endoplasmic reticulum] + 0.0076523 prot_Q86Y38 [extracellular] => H+ [endoplasmic reticulum] + UDP [endoplasmic reticulum] + Xyl-L-Ser [endoplasmic reticulum]
   Genes: XYLT1

4. (No1)
   UDP-galactose [Golgi apparatus] + Xyl-L-Ser [Golgi apparatus] + 5.4616e-08 prot_Q9UBV7 [extracellular] => Gal-Xyl-L-Ser [Golgi apparatus] + H+ [Golgi apparatus] + UDP [Golgi apparatus]
   Genes: B4GALT7

5. (No1)
   Gal-Xyl-L-Ser [Golgi apparatus] + UDP-galactose [Golgi apparatus] + 5.4616e-08 prot_Q96L58 [extracellular] => Gal2-Xyl-L-Ser [Golgi apparatus] + H+ [Golgi apparatus] + UDP [Golgi apparatus]
   Genes: B3GALT6

6. (arm)
   Gal2-Xyl-L-Ser + UDP-glucuronate => pmet_HMR_7205  (Golgi apparatus)
   Genes: B3GAT1 or B3GAT2 or B3GAT3

7. (No1)
   pmet_HMR_7205 [Golgi apparatus] + 0.00013072 prot_Q9P2W7 [extracellular] => 3-beta-D-glucuronosyl-3-beta-D-galactosyl-4-beta-D-galactosyl-O-beta-D-xylosylprotein [Golgi apparatus] + H+ [Golgi apparatus] + UDP [Golgi apparatus]
   Genes: B3GAT1

8. (arm)
   3-beta-D-glucuronosyl-3-beta-D-galactosyl-4-beta-D-galactosyl-O-beta-D-xylosylprotein + UDP-N-acetyl-D-galactosamine => pmet_HMR_7206  (Golgi apparatus)
   Genes: CSGALNACT1 or CSGALNACT2

9. (No1)
   pmet_HMR_7206 [Golgi apparatus] + 8.0051e-05 prot_Q8TDX6 [extracellular] => chondroitin sulfate precursor (GalNAc-GlcA-(Gal)2-Xyl-L-Ser (protein)) [Golgi apparatus] + H+ [Golgi apparatus] + UDP [Golgi apparatus]
   Genes: CSGALNACT1

10. (arm)
   chondroitin sulfate precursor (GalNAc-GlcA-(Gal)2-Xyl-L-Ser (protein)) + 2 PAPS => pmet_HMR_7491  (Golgi apparatus)
   Genes: CHST12 or CHST14 or CHST11 or CHST13

11. (No1)
   pmet_HMR_7491 [Golgi apparatus] + 55.5556 prot_Q9NRB3 [extracellular] => chondroitin sulfate A (GalNAc4S-GlcA), B (IdoA2S-GalNAc4S), and E (GalNAc4,6diS-GlcA), precursor 1 [Golgi apparatus] + 2 PAP [Golgi apparatus]
   Genes: CHST12

12. (No1)
   chondroitin sulfate A (GalNAc4S-GlcA), B (IdoA2S-GalNAc4S), and E (GalNAc4,6diS-GlcA), precursor 1 [Golgi apparatus] + 2 PAPS [Golgi apparatus] + 1.0769 prot_Q9NS84 [extracellular] => chondroitin sulfate E (GalNAc4,6diS-GlcA), precursor 2 [Golgi apparatus] + 2 PAP [Golgi apparatus]
   Genes: CHST7

13. (arm)
   chondroitin sulfate E (GalNAc4,6diS-GlcA), precursor 2 + UDP-glucuronate => pmet_HMR_7493  (Golgi apparatus)
   Genes: CHPF2 or CHPF or CHSY1 or CHSY3

14. (No1)
   pmet_HMR_7493 [Golgi apparatus] + 5.0875e-08 prot_Q9P2E5 [extracellular] => chondroitin sulfate E (GalNAc4,6diS-GlcA), precursor 3 [Golgi apparatus] + H+ [Golgi apparatus] + UDP [Golgi apparatus]
   Genes: CHPF2

15. (arm)
   chondroitin sulfate E (GalNAc4,6diS-GlcA), precursor 3 + UDP-N-acetylglucosamine => pmet_HMR_7494  (Golgi apparatus)
   Genes: CHPF or CHSY1 or CSGALNACT1 or CSGALNACT2 or CHSY3

16. (No1)
   0.002451 prot_Q8IZ52 [extracellular] + pmet_HMR_7494 [Golgi apparatus] => chondroitin sulfate E (GalNAc4,6diS-GlcA), precursor 4 [Golgi apparatus] + H+ [Golgi apparatus] + UDP [Golgi apparatus]
   Genes: CHPF

17. (arm)
   chondroitin sulfate E (GalNAc4,6diS-GlcA), precursor 4 + PAPS => pmet_HMR_7551  (Golgi apparatus)
   Genes: CHST12 or CHST14 or CHST11 or CHST13

18. (No1)
   55.5556 prot_Q9NRB3 [extracellular] + pmet_HMR_7551 [Golgi apparatus] => chondroitin sulfate E (GalNAc4,6diS-GlcA), precursor 5a [Golgi apparatus] + PAP [Golgi apparatus]
   Genes: CHST12

19. (No1)
   chondroitin sulfate E (GalNAc4,6diS-GlcA), precursor 5a [Golgi apparatus] + PAPS [Golgi apparatus] + 1.0769 prot_Q9NS84 [extracellular] => chondroitin sulfate E (GalNAc4,6diS-GlcA) proteoglycan [Golgi apparatus] + PAP [Golgi apparatus]
   Genes: CHST7

20. (No2)
   0.00053419 prot_Q8NCH0 [extracellular] + pmet_HMR_7551 [Golgi apparatus] => chondroitin sulfate E (GalNAc4,6diS-GlcA), precursor 5a [Golgi apparatus] + PAP [Golgi apparatus]
   Genes: CHST14

21. (No3)
   55.5556 prot_Q9NPF2 [extracellular] + pmet_HMR_7551 [Golgi apparatus] => chondroitin sulfate E (GalNAc4,6diS-GlcA), precursor 5a [Golgi apparatus] + PAP [Golgi apparatus]
   Genes: CHST11

22. (No4)
   55.5556 prot_Q8NET6 [extracellular] + pmet_HMR_7551 [Golgi apparatus] => chondroitin sulfate E (GalNAc4,6diS-GlcA), precursor 5a [Golgi apparatus] + PAP [Golgi apparatus]
   Genes: CHST13

23. (arm)
   chondroitin sulfate E (GalNAc4,6diS-GlcA), precursor 4 + PAPS => pmet_HMR_7552  (Golgi apparatus)
   Genes: CHST3 or CHST7 or CHST15

24. (No1)
   1.0769 prot_Q7LGC8 [extracellular] + pmet_HMR_7552 [Golgi apparatus] => chondroitin sulfate E (GalNAc4,6diS-GlcA), precursor 5b [Golgi apparatus] + PAP [Golgi apparatus]
   Genes: CHST3

25. (No2)
   1.0769 prot_Q9NS84 [extracellular] + pmet_HMR_7552 [Golgi apparatus] => chondroitin sulfate E (GalNAc4,6diS-GlcA), precursor 5b [Golgi apparatus] + PAP [Golgi apparatus]
   Genes: CHST7

26. (No3)
   0.00053419 prot_Q7LFX5 [extracellular] + pmet_HMR_7552 [Golgi apparatus] => chondroitin sulfate E (GalNAc4,6diS-GlcA), precursor 5b [Golgi apparatus] + PAP [Golgi apparatus]
   Genes: CHST15

27. (No2)
   0.002451 prot_Q86X52 [extracellular] + pmet_HMR_7494 [Golgi apparatus] => chondroitin sulfate E (GalNAc4,6diS-GlcA), precursor 4 [Golgi apparatus] + H+ [Golgi apparatus] + UDP [Golgi apparatus]
   Genes: CHSY1

28. (No3)
   0.00029869 prot_Q8TDX6 [extracellular] + pmet_HMR_7494 [Golgi apparatus] => chondroitin sulfate E (GalNAc4,6diS-GlcA), precursor 4 [Golgi apparatus] + H+ [Golgi apparatus] + UDP [Golgi apparatus]
   Genes: CSGALNACT1

29. (No4)
   0.00029869 prot_Q8N6G5 [extracellular] + pmet_HMR_7494 [Golgi apparatus] => chondroitin sulfate E (GalNAc4,6diS-GlcA), precursor 4 [Golgi apparatus] + H+ [Golgi apparatus] + UDP [Golgi apparatus]
   Genes: CSGALNACT2

30. (No5)
   0.002451 prot_Q70JA7 [extracellular] + pmet_HMR_7494 [Golgi apparatus] => chondroitin sulfate E (GalNAc4,6diS-GlcA), precursor 4 [Golgi apparatus] + H+ [Golgi apparatus] + UDP [Golgi apparatus]
   Genes: CHSY3

31. (No2)
   pmet_HMR_7493 [Golgi apparatus] + 0.002451 prot_Q8IZ52 [extracellular] => chondroitin sulfate E (GalNAc4,6diS-GlcA), precursor 3 [Golgi apparatus] + H+ [Golgi apparatus] + UDP [Golgi apparatus]
   Genes: CHPF

32. (No3)
   pmet_HMR_7493 [Golgi apparatus] + 0.002451 prot_Q86X52 [extracellular] => chondroitin sulfate E (GalNAc4,6diS-GlcA), precursor 3 [Golgi apparatus] + H+ [Golgi apparatus] + UDP [Golgi apparatus]
   Genes: CHSY1

33. (No4)
   pmet_HMR_7493 [Golgi apparatus] + 0.002451 prot_Q70JA7 [extracellular] => chondroitin sulfate E (GalNAc4,6diS-GlcA), precursor 3 [Golgi apparatus] + H+ [Golgi apparatus] + UDP [Golgi apparatus]
   Genes: CHSY3

34. (arm)
   chondroitin sulfate A (GalNAc4S-GlcA), B (IdoA2S-GalNAc4S), and E (GalNAc4,6diS-GlcA), precursor 1 + UDP-glucuronate => pmet_HMR_7495  (Golgi apparatus)
   Genes: CHPF2 or CHPF or CHSY1 or CHSY3

35. (No1)
   5.0875e-08 prot_Q9P2E5 [extracellular] + pmet_HMR_7495 [Golgi apparatus] => chondroitin sulfate A (GalNAc4S-GlcA) and B (IdoA2S-GalNAc4S), precursor 2 [Golgi apparatus] + H+ [Golgi apparatus] + UDP [Golgi apparatus]
   Genes: CHPF2

36. (arm)
   chondroitin sulfate A (GalNAc4S-GlcA) and B (IdoA2S-GalNAc4S), precursor 2 + UDP-N-acetylglucosamine => pmet_HMR_7496  (Golgi apparatus)
   Genes: CHPF or CHSY1 or CSGALNACT1 or CSGALNACT2 or CHSY3

37. (No1)
   0.002451 prot_Q8IZ52 [extracellular] + pmet_HMR_7496 [Golgi apparatus] => chondroitin sulfate A (GalNAc4S-GlcA) and B (IdoA2S-GalNAc4S), precursor 3 [Golgi apparatus] + H+ [Golgi apparatus] + UDP [Golgi apparatus]
   Genes: CHPF

38. HMR_7497
   chondroitin sulfate A (GalNAc4S-GlcA) and B (IdoA2S-GalNAc4S), precursor 3 => chondroitin sulfate B (IdoA2S-GalNAc4S), precursor 4  (Golgi apparatus)

39. (arm)
   chondroitin sulfate B (IdoA2S-GalNAc4S), precursor 4 + PAPS => pmet_HMR_7509  (Golgi apparatus)
   Genes: CHST12 or CHST14 or CHST11 or CHST13

40. (No1)
   55.5556 prot_Q9NRB3 [extracellular] + pmet_HMR_7509 [Golgi apparatus] => chondroitin sulfate B (IdoA2S-GalNAc4s), precursor 5 [Golgi apparatus] + PAP [Golgi apparatus]
   Genes: CHST12

41. (arm)
   chondroitin sulfate B (IdoA2S-GalNAc4s), precursor 5 + PAPS => pmet_HMR_7510  (Golgi apparatus)
   Genes: DSE or UST

42. (No1)
   pmet_HMR_7510 [Golgi apparatus] + 2.3148e-08 prot_Q9UL01 [extracellular] => chondroitin sulfate B - dermatan sulfate (IdoA2S-GalNAc4S) proteoglycan [Golgi apparatus] + PAP [Golgi apparatus]
   Genes: DSE

43. (No2)
   0.00053419 prot_Q9Y2C2 [extracellular] + pmet_HMR_7510 [Golgi apparatus] => chondroitin sulfate B - dermatan sulfate (IdoA2S-GalNAc4S) proteoglycan [Golgi apparatus] + PAP [Golgi apparatus]
   Genes: UST

44. (No2)
   0.00053419 prot_Q8NCH0 [extracellular] + pmet_HMR_7509 [Golgi apparatus] => chondroitin sulfate B (IdoA2S-GalNAc4s), precursor 5 [Golgi apparatus] + PAP [Golgi apparatus]
   Genes: CHST14

45. (No3)
   55.5556 prot_Q9NPF2 [extracellular] + pmet_HMR_7509 [Golgi apparatus] => chondroitin sulfate B (IdoA2S-GalNAc4s), precursor 5 [Golgi apparatus] + PAP [Golgi apparatus]
   Genes: CHST11

46. (No4)
   55.5556 prot_Q8NET6 [extracellular] + pmet_HMR_7509 [Golgi apparatus] => chondroitin sulfate B (IdoA2S-GalNAc4s), precursor 5 [Golgi apparatus] + PAP [Golgi apparatus]
   Genes: CHST13

47. (arm)
   chondroitin sulfate A (GalNAc4S-GlcA) and B (IdoA2S-GalNAc4S), precursor 3 + PAPS => pmet_HMR_7498  (Golgi apparatus)
   Genes: CHST12 or CHST14 or CHST11 or CHST13

48. (No1)
   55.5556 prot_Q9NRB3 [extracellular] + pmet_HMR_7498 [Golgi apparatus] => chondroitin sulfate A (GalNAc4S-GlcA) proteoglycan [Golgi apparatus] + PAP [Golgi apparatus]
   Genes: CHST12

49. (No2)
   0.00053419 prot_Q8NCH0 [extracellular] + pmet_HMR_7498 [Golgi apparatus] => chondroitin sulfate A (GalNAc4S-GlcA) proteoglycan [Golgi apparatus] + PAP [Golgi apparatus]
   Genes: CHST14

50. (No3)
   55.5556 prot_Q9NPF2 [extracellular] + pmet_HMR_7498 [Golgi apparatus] => chondroitin sulfate A (GalNAc4S-GlcA) proteoglycan [Golgi apparatus] + PAP [Golgi apparatus]
   Genes: CHST11

51. (No4)
   55.5556 prot_Q8NET6 [extracellular] + pmet_HMR_7498 [Golgi apparatus] => chondroitin sulfate A (GalNAc4S-GlcA) proteoglycan [Golgi apparatus] + PAP [Golgi apparatus]
   Genes: CHST13

52. (No2)
   0.002451 prot_Q86X52 [extracellular] + pmet_HMR_7496 [Golgi apparatus] => chondroitin sulfate A (GalNAc4S-GlcA) and B (IdoA2S-GalNAc4S), precursor 3 [Golgi apparatus] + H+ [Golgi apparatus] + UDP [Golgi apparatus]
   Genes: CHSY1

53. (No3)
   0.00029869 prot_Q8TDX6 [extracellular] + pmet_HMR_7496 [Golgi apparatus] => chondroitin sulfate A (GalNAc4S-GlcA) and B (IdoA2S-GalNAc4S), precursor 3 [Golgi apparatus] + H+ [Golgi apparatus] + UDP [Golgi apparatus]
   Genes: CSGALNACT1

54. (No4)
   0.00029869 prot_Q8N6G5 [extracellular] + pmet_HMR_7496 [Golgi apparatus] => chondroitin sulfate A (GalNAc4S-GlcA) and B (IdoA2S-GalNAc4S), precursor 3 [Golgi apparatus] + H+ [Golgi apparatus] + UDP [Golgi apparatus]
   Genes: CSGALNACT2

55. (No5)
   0.002451 prot_Q70JA7 [extracellular] + pmet_HMR_7496 [Golgi apparatus] => chondroitin sulfate A (GalNAc4S-GlcA) and B (IdoA2S-GalNAc4S), precursor 3 [Golgi apparatus] + H+ [Golgi apparatus] + UDP [Golgi apparatus]
   Genes: CHSY3

56. (No2)
   0.002451 prot_Q8IZ52 [extracellular] + pmet_HMR_7495 [Golgi apparatus] => chondroitin sulfate A (GalNAc4S-GlcA) and B (IdoA2S-GalNAc4S), precursor 2 [Golgi apparatus] + H+ [Golgi apparatus] + UDP [Golgi apparatus]
   Genes: CHPF

57. (No3)
   0.002451 prot_Q86X52 [extracellular] + pmet_HMR_7495 [Golgi apparatus] => chondroitin sulfate A (GalNAc4S-GlcA) and B (IdoA2S-GalNAc4S), precursor 2 [Golgi apparatus] + H+ [Golgi apparatus] + UDP [Golgi apparatus]
   Genes: CHSY1

58. (No4)
   0.002451 prot_Q70JA7 [extracellular] + pmet_HMR_7495 [Golgi apparatus] => chondroitin sulfate A (GalNAc4S-GlcA) and B (IdoA2S-GalNAc4S), precursor 2 [Golgi apparatus] + H+ [Golgi apparatus] + UDP [Golgi apparatus]
   Genes: CHSY3

59. (No2)
   pmet_HMR_7491 [Golgi apparatus] + 0.00053419 prot_Q8NCH0 [extracellular] => chondroitin sulfate A (GalNAc4S-GlcA), B (IdoA2S-GalNAc4S), and E (GalNAc4,6diS-GlcA), precursor 1 [Golgi apparatus] + 2 PAP [Golgi apparatus]
   Genes: CHST14

60. (No3)
   pmet_HMR_7491 [Golgi apparatus] + 55.5556 prot_Q9NPF2 [extracellular] => chondroitin sulfate A (GalNAc4S-GlcA), B (IdoA2S-GalNAc4S), and E (GalNAc4,6diS-GlcA), precursor 1 [Golgi apparatus] + 2 PAP [Golgi apparatus]
   Genes: CHST11

61. (No4)
   pmet_HMR_7491 [Golgi apparatus] + 55.5556 prot_Q8NET6 [extracellular] => chondroitin sulfate A (GalNAc4S-GlcA), B (IdoA2S-GalNAc4S), and E (GalNAc4,6diS-GlcA), precursor 1 [Golgi apparatus] + 2 PAP [Golgi apparatus]
   Genes: CHST13

62. (arm)
   chondroitin sulfate precursor (GalNAc-GlcA-(Gal)2-Xyl-L-Ser (protein)) + 2 PAPS => pmet_HMR_7519  (Golgi apparatus)
   Genes: CHST3 or CHST7 or CHST15

63. (No1)
   pmet_HMR_7519 [Golgi apparatus] + 1.0769 prot_Q7LGC8 [extracellular] => chondroitin sulfate C (GalNAc6S-GlcA) and D (GlcNAc6S-GlcA2S), precursor 1 [Golgi apparatus] + 2 PAP [Golgi apparatus]
   Genes: CHST3

64. (arm)
   chondroitin sulfate C (GalNAc6S-GlcA) and D (GlcNAc6S-GlcA2S), precursor 1 + UDP-glucuronate => pmet_HMR_7520  (Golgi apparatus)
   Genes: CHPF2 or CHPF or CHSY1 or CHSY3

65. (No1)
   5.0875e-08 prot_Q9P2E5 [extracellular] + pmet_HMR_7520 [Golgi apparatus] => chondroitin sulfate C (GalNAc6S-GlcA), precursor 2 [Golgi apparatus] + H+ [Golgi apparatus] + UDP [Golgi apparatus]
   Genes: CHPF2

66. (arm)
   chondroitin sulfate C (GalNAc6S-GlcA), precursor 2 + UDP-N-acetylglucosamine => pmet_HMR_7521  (Golgi apparatus)
   Genes: CHPF or CHSY1 or CSGALNACT1 or CSGALNACT2 or CHSY3

67. (No1)
   0.002451 prot_Q8IZ52 [extracellular] + pmet_HMR_7521 [Golgi apparatus] => chondroitin sulfate C (GalNAc6S-GlcA), precursor 3 [Golgi apparatus] + H+ [Golgi apparatus] + UDP [Golgi apparatus]
   Genes: CHPF

68. (arm)
   chondroitin sulfate C (GalNAc6S-GlcA), precursor 3 + PAPS => pmet_HMR_7522  (Golgi apparatus)
   Genes: CHST3 or CHST7 or CHST15

69. (No1)
   1.0769 prot_Q7LGC8 [extracellular] + pmet_HMR_7522 [Golgi apparatus] => chondroitin sulfate C (GalNAc6S-GlcA) proteoglycan [Golgi apparatus] + PAP [Golgi apparatus]
   Genes: CHST3

70. (No2)
   1.0769 prot_Q9NS84 [extracellular] + pmet_HMR_7522 [Golgi apparatus] => chondroitin sulfate C (GalNAc6S-GlcA) proteoglycan [Golgi apparatus] + PAP [Golgi apparatus]
   Genes: CHST7

71. (No3)
   0.00053419 prot_Q7LFX5 [extracellular] + pmet_HMR_7522 [Golgi apparatus] => chondroitin sulfate C (GalNAc6S-GlcA) proteoglycan [Golgi apparatus] + PAP [Golgi apparatus]
   Genes: CHST15

72. (No2)
   0.002451 prot_Q86X52 [extracellular] + pmet_HMR_7521 [Golgi apparatus] => chondroitin sulfate C (GalNAc6S-GlcA), precursor 3 [Golgi apparatus] + H+ [Golgi apparatus] + UDP [Golgi apparatus]
   Genes: CHSY1

73. (No3)
   0.00029869 prot_Q8TDX6 [extracellular] + pmet_HMR_7521 [Golgi apparatus] => chondroitin sulfate C (GalNAc6S-GlcA), precursor 3 [Golgi apparatus] + H+ [Golgi apparatus] + UDP [Golgi apparatus]
   Genes: CSGALNACT1

74. (No4)
   0.00029869 prot_Q8N6G5 [extracellular] + pmet_HMR_7521 [Golgi apparatus] => chondroitin sulfate C (GalNAc6S-GlcA), precursor 3 [Golgi apparatus] + H+ [Golgi apparatus] + UDP [Golgi apparatus]
   Genes: CSGALNACT2

75. (No5)
   0.002451 prot_Q70JA7 [extracellular] + pmet_HMR_7521 [Golgi apparatus] => chondroitin sulfate C (GalNAc6S-GlcA), precursor 3 [Golgi apparatus] + H+ [Golgi apparatus] + UDP [Golgi apparatus]
   Genes: CHSY3

76. (No2)
   0.002451 prot_Q8IZ52 [extracellular] + pmet_HMR_7520 [Golgi apparatus] => chondroitin sulfate C (GalNAc6S-GlcA), precursor 2 [Golgi apparatus] + H+ [Golgi apparatus] + UDP [Golgi apparatus]
   Genes: CHPF

77. (No3)
   0.002451 prot_Q86X52 [extracellular] + pmet_HMR_7520 [Golgi apparatus] => chondroitin sulfate C (GalNAc6S-GlcA), precursor 2 [Golgi apparatus] + H+ [Golgi apparatus] + UDP [Golgi apparatus]
   Genes: CHSY1

78. (No4)
   0.002451 prot_Q70JA7 [extracellular] + pmet_HMR_7520 [Golgi apparatus] => chondroitin sulfate C (GalNAc6S-GlcA), precursor 2 [Golgi apparatus] + H+ [Golgi apparatus] + UDP [Golgi apparatus]
   Genes: CHSY3

79. (No1)
   chondroitin sulfate C (GalNAc6S-GlcA) and D (GlcNAc6S-GlcA2S), precursor 1 [Golgi apparatus] + PAPS [Golgi apparatus] + 0.00053419 prot_Q9Y2C2 [extracellular] => chondroitin sulfate D (GlcNAc6S-GlcA2S) precursor 2 [Golgi apparatus] + PAP [Golgi apparatus]
   Genes: UST

80. (arm)
   chondroitin sulfate D (GlcNAc6S-GlcA2S) precursor 2 + UDP-glucuronate => pmet_HMR_7535  (Golgi apparatus)
   Genes: CHPF2 or CHPF or CHSY1 or CHSY3

81. (No1)
   5.0875e-08 prot_Q9P2E5 [extracellular] + pmet_HMR_7535 [Golgi apparatus] => chondroitin sulfate D (GlcNAc6S-GlcA2S), precursor 3 [Golgi apparatus] + H+ [Golgi apparatus] + UDP [Golgi apparatus]
   Genes: CHPF2

82. (arm)
   chondroitin sulfate D (GlcNAc6S-GlcA2S), precursor 3 + UDP-N-acetylglucosamine => pmet_HMR_7536  (Golgi apparatus)
   Genes: CHPF or CHSY1 or CSGALNACT1 or CSGALNACT2 or CHSY3

83. (No1)
   0.002451 prot_Q8IZ52 [extracellular] + pmet_HMR_7536 [Golgi apparatus] => chondroitin sulfate D (GlcNAc6S-GlcA2S), precursor 4 [Golgi apparatus] + H+ [Golgi apparatus] + UDP [Golgi apparatus]
   Genes: CHPF

84. (arm)
   chondroitin sulfate D (GlcNAc6S-GlcA2S), precursor 4 + PAPS => pmet_HMR_7537  (Golgi apparatus)
   Genes: CHST3 or CHST7 or CHST15

85. (No1)
   1.0769 prot_Q7LGC8 [extracellular] + pmet_HMR_7537 [Golgi apparatus] => chondroitin sulfate D (GlcNAc6S-GlcA2S), precursor 5 [Golgi apparatus] + PAP [Golgi apparatus]
   Genes: CHST3

86. (No1)
   chondroitin sulfate D (GlcNAc6S-GlcA2S), precursor 5 [Golgi apparatus] + PAPS [Golgi apparatus] + 0.00053419 prot_Q9Y2C2 [extracellular] => chondroitin sulfate D (GlcNAc6S-GlcA2S) proteoglycan [Golgi apparatus] + PAP [Golgi apparatus]
   Genes: UST

87. (No2)
   1.0769 prot_Q9NS84 [extracellular] + pmet_HMR_7537 [Golgi apparatus] => chondroitin sulfate D (GlcNAc6S-GlcA2S), precursor 5 [Golgi apparatus] + PAP [Golgi apparatus]
   Genes: CHST7

88. (No3)
   0.00053419 prot_Q7LFX5 [extracellular] + pmet_HMR_7537 [Golgi apparatus] => chondroitin sulfate D (GlcNAc6S-GlcA2S), precursor 5 [Golgi apparatus] + PAP [Golgi apparatus]
   Genes: CHST15

89. (No2)
   0.002451 prot_Q86X52 [extracellular] + pmet_HMR_7536 [Golgi apparatus] => chondroitin sulfate D (GlcNAc6S-GlcA2S), precursor 4 [Golgi apparatus] + H+ [Golgi apparatus] + UDP [Golgi apparatus]
   Genes: CHSY1

90. (No3)
   0.00029869 prot_Q8TDX6 [extracellular] + pmet_HMR_7536 [Golgi apparatus] => chondroitin sulfate D (GlcNAc6S-GlcA2S), precursor 4 [Golgi apparatus] + H+ [Golgi apparatus] + UDP [Golgi apparatus]
   Genes: CSGALNACT1

91. (No4)
   0.00029869 prot_Q8N6G5 [extracellular] + pmet_HMR_7536 [Golgi apparatus] => chondroitin sulfate D (GlcNAc6S-GlcA2S), precursor 4 [Golgi apparatus] + H+ [Golgi apparatus] + UDP [Golgi apparatus]
   Genes: CSGALNACT2

92. (No5)
   0.002451 prot_Q70JA7 [extracellular] + pmet_HMR_7536 [Golgi apparatus] => chondroitin sulfate D (GlcNAc6S-GlcA2S), precursor 4 [Golgi apparatus] + H+ [Golgi apparatus] + UDP [Golgi apparatus]
   Genes: CHSY3

93. (No2)
   0.002451 prot_Q8IZ52 [extracellular] + pmet_HMR_7535 [Golgi apparatus] => chondroitin sulfate D (GlcNAc6S-GlcA2S), precursor 3 [Golgi apparatus] + H+ [Golgi apparatus] + UDP [Golgi apparatus]
   Genes: CHPF

94. (No3)
   0.002451 prot_Q86X52 [extracellular] + pmet_HMR_7535 [Golgi apparatus] => chondroitin sulfate D (GlcNAc6S-GlcA2S), precursor 3 [Golgi apparatus] + H+ [Golgi apparatus] + UDP [Golgi apparatus]
   Genes: CHSY1

95. (No4)
   0.002451 prot_Q70JA7 [extracellular] + pmet_HMR_7535 [Golgi apparatus] => chondroitin sulfate D (GlcNAc6S-GlcA2S), precursor 3 [Golgi apparatus] + H+ [Golgi apparatus] + UDP [Golgi apparatus]
   Genes: CHSY3

96. (No2)
   1.0769 prot_Q9NS84 [extracellular] + pmet_HMR_7519 [Golgi apparatus] => chondroitin sulfate C (GalNAc6S-GlcA) and D (GlcNAc6S-GlcA2S), precursor 1 [Golgi apparatus] + 2 PAP [Golgi apparatus]
   Genes: CHST7

97. (No3)
   pmet_HMR_7519 [Golgi apparatus] + 0.00053419 prot_Q7LFX5 [extracellular] => chondroitin sulfate C (GalNAc6S-GlcA) and D (GlcNAc6S-GlcA2S), precursor 1 [Golgi apparatus] + 2 PAP [Golgi apparatus]
   Genes: CHST15

98. (No2)
   pmet_HMR_7206 [Golgi apparatus] + 8.0051e-05 prot_Q8N6G5 [extracellular] => chondroitin sulfate precursor (GalNAc-GlcA-(Gal)2-Xyl-L-Ser (protein)) [Golgi apparatus] + H+ [Golgi apparatus] + UDP [Golgi apparatus]
   Genes: CSGALNACT2

99. (arm)
   3-beta-D-glucuronosyl-3-beta-D-galactosyl-4-beta-D-galactosyl-O-beta-D-xylosylprotein + UDP-N-acetylglucosamine => pmet_HMR_7207  (Golgi apparatus)
   Genes: EXTL3 or EXTL2

100. (No1)
   pmet_HMR_7207 [Golgi apparatus] + 0.00029869 prot_O43909 [extracellular] => H+ [Golgi apparatus] + heparan sulfate, precursor 1 [Golgi apparatus] + UDP [Golgi apparatus]
   Genes: EXTL3

101. (arm)
   heparan sulfate, precursor 1 + UDP-glucuronate => pmet_HMR_7208  (Golgi apparatus)
   Genes: EXT2 or EXT1

102. (No1)
   pmet_HMR_7208 [Golgi apparatus] + 5.0875e-08 prot_Q93063 [extracellular] => H+ [Golgi apparatus] + heparan sulfate, precursor 2 [Golgi apparatus] + UDP [Golgi apparatus]
   Genes: EXT2

103. (arm)
   heparan sulfate, precursor 2 + UDP-N-acetylglucosamine => pmet_HMR_7209  (Golgi apparatus)
   Genes: EXTL3 or EXT2 or EXTL1 or EXT1

104. (No1)
   0.00029869 prot_O43909 [extracellular] + pmet_HMR_7209 [Golgi apparatus] => H+ [Golgi apparatus] + heparan sulfate, precursor 3 [Golgi apparatus] + UDP [Golgi apparatus]
   Genes: EXTL3

105. (arm)
   heparan sulfate, precursor 3 + UDP-glucuronate => pmet_HMR_7210  (Golgi apparatus)
   Genes: EXT2 or EXT1

106. (No1)
   5.0875e-08 prot_Q93063 [extracellular] + pmet_HMR_7210 [Golgi apparatus] => H+ [Golgi apparatus] + heparan sulfate, precursor 4 [Golgi apparatus] + UDP [Golgi apparatus]
   Genes: EXT2

107. (arm)
   heparan sulfate, precursor 4 + UDP-N-acetylglucosamine => pmet_HMR_7211  (Golgi apparatus)
   Genes: EXTL3 or EXT2 or EXTL1 or EXT1

108. (No1)
   0.00029869 prot_O43909 [extracellular] + pmet_HMR_7211 [Golgi apparatus] => H+ [Golgi apparatus] + heparan sulfate, precursor 5 [Golgi apparatus] + UDP [Golgi apparatus]
   Genes: EXTL3

109. (arm)
   heparan sulfate, precursor 5 + UDP-glucuronate => pmet_HMR_7212  (Golgi apparatus)
   Genes: EXT2 or EXT1

110. (No1)
   5.0875e-08 prot_Q93063 [extracellular] + pmet_HMR_7212 [Golgi apparatus] => H+ [Golgi apparatus] + heparan sulfate, precursor 6 [Golgi apparatus] + UDP [Golgi apparatus]
   Genes: EXT2

111. (arm)
   heparan sulfate, precursor 6 + UDP-N-acetylglucosamine => pmet_HMR_7213  (Golgi apparatus)
   Genes: EXTL3 or EXT2 or EXTL1 or EXT1

112. (No1)
   0.00029869 prot_O43909 [extracellular] + pmet_HMR_7213 [Golgi apparatus] => H+ [Golgi apparatus] + heparan sulfate, precursor 7 [Golgi apparatus] + UDP [Golgi apparatus]
   Genes: EXTL3

113. (arm)
   heparan sulfate, precursor 7 + UDP-glucuronate => pmet_HMR_7214  (Golgi apparatus)
   Genes: EXT2 or EXT1

114. (No1)
   5.0875e-08 prot_Q93063 [extracellular] + pmet_HMR_7214 [Golgi apparatus] => H+ [Golgi apparatus] + heparan sulfate, precursor 8 [Golgi apparatus] + UDP [Golgi apparatus]
   Genes: EXT2

115. (arm)
   heparan sulfate, precursor 8 + UDP-N-acetylglucosamine => pmet_HMR_7215  (Golgi apparatus)
   Genes: EXTL3 or EXT2 or EXTL1 or EXT1

116. (No1)
   0.00029869 prot_O43909 [extracellular] + pmet_HMR_7215 [Golgi apparatus] => H+ [Golgi apparatus] + heparan sulfate, precursor 9 [Golgi apparatus] + UDP [Golgi apparatus]
   Genes: EXTL3

117. (arm)
   4 H2O + heparan sulfate, precursor 9 + 4 PAPS => pmet_HMR_7216  (Golgi apparatus)
   Genes: NDST1 or NDST4 or NDST3 or NDST2 or ENSG00000272916

118. (No1)
   8.8113e-05 prot_P52848 [extracellular] + pmet_HMR_7216 [Golgi apparatus] => 4 acetate [Golgi apparatus] + heparan sulfate, precursor 10 [Golgi apparatus] + 4 PAP [Golgi apparatus]
   Genes: NDST1

119. (No1)
   heparan sulfate, precursor 10 [Golgi apparatus] + 4.4803e-07 prot_O94923 [extracellular] => heparan sulfate, precursor 11 [Golgi apparatus]
   Genes: GLCE

120. (No1)
   heparan sulfate, precursor 11 [Golgi apparatus] + 2 PAPS [Golgi apparatus] + 0.00053419 prot_Q7LGA3 [extracellular] => heparan sulfate, precursor 12 [Golgi apparatus] + 2 PAP [Golgi apparatus]
   Genes: HS2ST1

121. (arm)
   heparan sulfate, precursor 12 + 3 PAPS => pmet_HMR_7219  (Golgi apparatus)
   Genes: HS6ST1 or HS6ST2 or HS6ST3

122. (No1)
   0.00053419 prot_O60243 [extracellular] + pmet_HMR_7219 [Golgi apparatus] => heparan sulfate, precursor 13 [Golgi apparatus] + 3 PAP [Golgi apparatus]
   Genes: HS6ST1

123. (arm)
   heparan sulfate, precursor 13 + PAPS => pmet_HMR_7220  (Golgi apparatus)
   Genes: HS3ST1 or HS3ST4 or HS3ST5

124. (No1)
   pmet_HMR_7220 [Golgi apparatus] + 0.00053419 prot_O14792 [extracellular] => heparan sulfate, precursor 14 [Golgi apparatus] + PAP [Golgi apparatus]
   Genes: HS3ST1

125. (arm)
   heparan sulfate, precursor 14 + PAPS => pmet_HMR_7221  (Golgi apparatus)
   Genes: HS3ST2 or HS3ST4 or HS3ST5

126. (No1)
   pmet_HMR_7221 [Golgi apparatus] + 0.00053419 prot_Q9Y278 [extracellular] => heparan sulfate, precursor 15 [Golgi apparatus] + PAP [Golgi apparatus]
   Genes: HS3ST2

127. (arm)
   heparan sulfate, precursor 15 + PAPS => pmet_HMR_7222  (Golgi apparatus)
   Genes: HS3ST1 or HS3ST3B1 or HS3ST3A1 or HS3ST6 or HS3ST4 or HS3ST5

128. (No1)
   0.00053419 prot_O14792 [extracellular] + pmet_HMR_7222 [Golgi apparatus] => heparan sulfate proteoglycan [Golgi apparatus] + PAP [Golgi apparatus]
   Genes: HS3ST1

129. (No2)
   pmet_HMR_7222 [Golgi apparatus] + 0.00053419 prot_Q9Y662 [extracellular] => heparan sulfate proteoglycan [Golgi apparatus] + PAP [Golgi apparatus]
   Genes: HS3ST3B1

130. (No3)
   pmet_HMR_7222 [Golgi apparatus] + 0.00053419 prot_Q9Y663 [extracellular] => heparan sulfate proteoglycan [Golgi apparatus] + PAP [Golgi apparatus]
   Genes: HS3ST3A1

131. (No4)
   pmet_HMR_7222 [Golgi apparatus] + 0.00053419 prot_Q96QI5 [extracellular] => heparan sulfate proteoglycan [Golgi apparatus] + PAP [Golgi apparatus]
   Genes: HS3ST6

132. (No5)
   0.00053419 prot_Q9Y661 [extracellular] + pmet_HMR_7222 [Golgi apparatus] => heparan sulfate proteoglycan [Golgi apparatus] + PAP [Golgi apparatus]
   Genes: HS3ST4

133. (No6)
   0.00053419 prot_Q8IZT8 [extracellular] + pmet_HMR_7222 [Golgi apparatus] => heparan sulfate proteoglycan [Golgi apparatus] + PAP [Golgi apparatus]
   Genes: HS3ST5

134. (No2)
   0.00053419 prot_Q9Y661 [extracellular] + pmet_HMR_7221 [Golgi apparatus] => heparan sulfate, precursor 15 [Golgi apparatus] + PAP [Golgi apparatus]
   Genes: HS3ST4

135. (No3)
   0.00053419 prot_Q8IZT8 [extracellular] + pmet_HMR_7221 [Golgi apparatus] => heparan sulfate, precursor 15 [Golgi apparatus] + PAP [Golgi apparatus]
   Genes: HS3ST5

136. (No2)
   pmet_HMR_7220 [Golgi apparatus] + 0.00053419 prot_Q9Y661 [extracellular] => heparan sulfate, precursor 14 [Golgi apparatus] + PAP [Golgi apparatus]
   Genes: HS3ST4

137. (No3)
   pmet_HMR_7220 [Golgi apparatus] + 0.00053419 prot_Q8IZT8 [extracellular] => heparan sulfate, precursor 14 [Golgi apparatus] + PAP [Golgi apparatus]
   Genes: HS3ST5

138. (No2)
   0.00053419 prot_Q96MM7 [extracellular] + pmet_HMR_7219 [Golgi apparatus] => heparan sulfate, precursor 13 [Golgi apparatus] + 3 PAP [Golgi apparatus]
   Genes: HS6ST2

139. (No3)
   0.00053419 prot_Q8IZP7 [extracellular] + pmet_HMR_7219 [Golgi apparatus] => heparan sulfate, precursor 13 [Golgi apparatus] + 3 PAP [Golgi apparatus]
   Genes: HS6ST3

140. (No2)
   8.8113e-05 prot_Q9H3R1 [extracellular] + pmet_HMR_7216 [Golgi apparatus] => 4 acetate [Golgi apparatus] + heparan sulfate, precursor 10 [Golgi apparatus] + 4 PAP [Golgi apparatus]
   Genes: NDST4

141. (No3)
   8.8113e-05 prot_O95803 [extracellular] + pmet_HMR_7216 [Golgi apparatus] => 4 acetate [Golgi apparatus] + heparan sulfate, precursor 10 [Golgi apparatus] + 4 PAP [Golgi apparatus]
   Genes: NDST3

142. (No4)
   8.8113e-05 prot_P52849 [extracellular] + pmet_HMR_7216 [Golgi apparatus] => 4 acetate [Golgi apparatus] + heparan sulfate, precursor 10 [Golgi apparatus] + 4 PAP [Golgi apparatus]
   Genes: NDST2

143. (No2)
   0.00029869 prot_Q93063 [extracellular] + pmet_HMR_7215 [Golgi apparatus] => H+ [Golgi apparatus] + heparan sulfate, precursor 9 [Golgi apparatus] + UDP [Golgi apparatus]
   Genes: EXT2

144. (No3)
   0.00029869 prot_Q92935 [extracellular] + pmet_HMR_7215 [Golgi apparatus] => H+ [Golgi apparatus] + heparan sulfate, precursor 9 [Golgi apparatus] + UDP [Golgi apparatus]
   Genes: EXTL1

145. (No4)
   0.00029869 prot_Q16394 [extracellular] + pmet_HMR_7215 [Golgi apparatus] => H+ [Golgi apparatus] + heparan sulfate, precursor 9 [Golgi apparatus] + UDP [Golgi apparatus]
   Genes: EXT1

146. (No2)
   5.0875e-08 prot_Q16394 [extracellular] + pmet_HMR_7214 [Golgi apparatus] => H+ [Golgi apparatus] + heparan sulfate, precursor 8 [Golgi apparatus] + UDP [Golgi apparatus]
   Genes: EXT1

147. (No2)
   0.00029869 prot_Q93063 [extracellular] + pmet_HMR_7213 [Golgi apparatus] => H+ [Golgi apparatus] + heparan sulfate, precursor 7 [Golgi apparatus] + UDP [Golgi apparatus]
   Genes: EXT2

148. (No3)
   0.00029869 prot_Q92935 [extracellular] + pmet_HMR_7213 [Golgi apparatus] => H+ [Golgi apparatus] + heparan sulfate, precursor 7 [Golgi apparatus] + UDP [Golgi apparatus]
   Genes: EXTL1

149. (No4)
   0.00029869 prot_Q16394 [extracellular] + pmet_HMR_7213 [Golgi apparatus] => H+ [Golgi apparatus] + heparan sulfate, precursor 7 [Golgi apparatus] + UDP [Golgi apparatus]
   Genes: EXT1

150. (No2)
   5.0875e-08 prot_Q16394 [extracellular] + pmet_HMR_7212 [Golgi apparatus] => H+ [Golgi apparatus] + heparan sulfate, precursor 6 [Golgi apparatus] + UDP [Golgi apparatus]
   Genes: EXT1

151. (No2)
   0.00029869 prot_Q93063 [extracellular] + pmet_HMR_7211 [Golgi apparatus] => H+ [Golgi apparatus] + heparan sulfate, precursor 5 [Golgi apparatus] + UDP [Golgi apparatus]
   Genes: EXT2

152. (No3)
   0.00029869 prot_Q92935 [extracellular] + pmet_HMR_7211 [Golgi apparatus] => H+ [Golgi apparatus] + heparan sulfate, precursor 5 [Golgi apparatus] + UDP [Golgi apparatus]
   Genes: EXTL1

153. (No4)
   0.00029869 prot_Q16394 [extracellular] + pmet_HMR_7211 [Golgi apparatus] => H+ [Golgi apparatus] + heparan sulfate, precursor 5 [Golgi apparatus] + UDP [Golgi apparatus]
   Genes: EXT1

154. (No2)
   5.0875e-08 prot_Q16394 [extracellular] + pmet_HMR_7210 [Golgi apparatus] => H+ [Golgi apparatus] + heparan sulfate, precursor 4 [Golgi apparatus] + UDP [Golgi apparatus]
   Genes: EXT1

155. (No2)
   0.00029869 prot_Q93063 [extracellular] + pmet_HMR_7209 [Golgi apparatus] => H+ [Golgi apparatus] + heparan sulfate, precursor 3 [Golgi apparatus] + UDP [Golgi apparatus]
   Genes: EXT2

156. (No3)
   pmet_HMR_7209 [Golgi apparatus] + 0.00029869 prot_Q92935 [extracellular] => H+ [Golgi apparatus] + heparan sulfate, precursor 3 [Golgi apparatus] + UDP [Golgi apparatus]
   Genes: EXTL1

157. (No4)
   0.00029869 prot_Q16394 [extracellular] + pmet_HMR_7209 [Golgi apparatus] => H+ [Golgi apparatus] + heparan sulfate, precursor 3 [Golgi apparatus] + UDP [Golgi apparatus]
   Genes: EXT1

158. (No2)
   pmet_HMR_7208 [Golgi apparatus] + 5.0875e-08 prot_Q16394 [extracellular] => H+ [Golgi apparatus] + heparan sulfate, precursor 2 [Golgi apparatus] + UDP [Golgi apparatus]
   Genes: EXT1

159. (No2)
   pmet_HMR_7207 [Golgi apparatus] + 0.00029869 prot_Q9UBQ6 [extracellular] => H+ [Golgi apparatus] + heparan sulfate, precursor 1 [Golgi apparatus] + UDP [Golgi apparatus]
   Genes: EXTL2

160. (No2)
   pmet_HMR_7205 [Golgi apparatus] + 0.00013072 prot_Q9NPZ5 [extracellular] => 3-beta-D-glucuronosyl-3-beta-D-galactosyl-4-beta-D-galactosyl-O-beta-D-xylosylprotein [Golgi apparatus] + H+ [Golgi apparatus] + UDP [Golgi apparatus]
   Genes: B3GAT2

161. (No3)
   pmet_HMR_7205 [Golgi apparatus] + 0.00013072 prot_O94766 [extracellular] => 3-beta-D-glucuronosyl-3-beta-D-galactosyl-4-beta-D-galactosyl-O-beta-D-xylosylprotein [Golgi apparatus] + H+ [Golgi apparatus] + UDP [Golgi apparatus]
   Genes: B3GAT3